Path2Models BMID000000141165: Nicotinate and nicotinamide metabolism
Organism: Plasmodium falciparum (isolate Dd2)
5 reactions and 3 genes.
The model assigns no subsystems; reactions are grouped by the KEGG pathway of their KEGG reaction, so a group may be only a fragment of its pathway. Arrows are two-way because the pipeline did not curate directions.

1. Nicotinate D-ribonucleotide:diphosphate phosphoribosyltransferase, EC 2.4.2.11
   H(+) + nicotinate + 5-phosphoribosyl diphosphate <-> diphosphate(3-) + nicotinate beta-D-ribonucleotide  (intracellular)
   Genes: PFDG_02695
   KEGG R01724

2. Deamido-NAD+:L-glutamine amido-ligase (AMP-forming), EC 6.3.1.5, 6.3.5.1
   H2O + ATP + deamido-NAD(2-) + L-glutamine zwitterion <-> H(+) + diphosphate(3-) + AMP + NAD(+) + L-glutamate  (intracellular)
   Genes: PFDG_02548
   KEGG R00257

3. NADPH:NAD+ oxidoreductase, EC 1.6.1.1, 1.6.1.2
   NADPH + NAD(+) <-> NADH(2-) + NADP(+)  (intracellular)
   Genes: PFDG_02264
   KEGG R00112

4. ATP:NAD+ 2'-phosphotransferase, EC 2.7.1.23
   H(+) + NADP(+) + ADP <-> ATP + NAD(+)  (intracellular)
   Genes: PFDG_02264
   KEGG R00104

5. deamido-NAD+:ammonia ligase (AMP-forming), EC 6.3.1.5, 6.3.5.1
   H(+) + diphosphate(3-) + AMP + NAD(+) <-> NH4(+) + ATP + deamido-NAD(2-)  (intracellular)
   Genes: PFDG_02548
   KEGG R00189